AGORA2 Escherichia coli PA10: Glycolysis/gluconeogenesis
Organism: Escherichia coli PA10
33 reactions and 42 genes.

- H2O + Salicin 6-phosphate => 2-(Hydroxymethyl)phenol + D-Glucose 6-phosphate in the cytosol. 6-phospho-beta-glucosidase (EC 3.2.1.86), encoded by ECPA10_RS21285.
- D-Glucose 6-phosphate <=> beta-D-glucose 6-phosphate in the cytosol. alpha-D-Glucose 6-phosphate ketol-isomerase (EC 5.3.1.9), encoded by ECPA10_RS27615.
- beta-D-glucose 6-phosphate <=> D-Fructose 6-phosphate in the cytosol. beta-D-Glucose 6-phosphate ketol-isomerase (EC 5.3.1.9), encoded by ECPA10_RS27615.
- ATP + D-Fructose 6-phosphate => ADP + D-Fructose 1,6-bisphosphate + H+ in the cytosol. Phosphofructokinase (EC 2.7.1.11), encoded by 1005494.3.2267_23.peg or 1005494.3.4912_22.peg.
- D-Fructose 1,6-bisphosphate <=> Dihydroxyacetone phosphate + Glyceraldehyde 3-phosphate in the cytosol. Fructose-Bisphosphate Aldolase (EC 4.1.2.13), encoded by 1005494.3.2799_4.peg or 1005494.3.3847_5.peg or 1005494.3.4417_5.peg.
- Dihydroxyacetone phosphate <=> Glyceraldehyde 3-phosphate in the cytosol. Triose-Phosphate Isomerase (EC 5.3.1.1), encoded by 1005494.3.4915_45.peg.
- Glyceraldehyde 3-phosphate + NAD+ + phosphate <=> 3-Phospho-D-glyceroyl phosphate + H+ + NADH in the cytosol. Glyceraldehyde-3-Phosphate Dehydrogenase (EC 1.2.1.12, 1.2.1.59), encoded by ECPA10_RS13465 or ECPA10_RS10845.
- 3-Phospho-D-glyceroyl phosphate + H2O => 3-Phospho-D-glycerate + H+ + phosphate in the cytosol. Acylphosphatase (EC 3.6.1.7), encoded by ECPA10_RS06305.
- 3-Phospho-D-glycerate + ATP <=> 3-Phospho-D-glyceroyl phosphate + ADP in the cytosol. Phosphoglycerate Kinase (EC 2.7.2.3), encoded by 1005494.3.3848_30.peg.
- D-Glycerate 2-phosphate <=> 3-Phospho-D-glycerate in the cytosol. Phosphoglycerate Mutase (EC 5.4.2.1, 5.4.2.11, 5.4.2.12), encoded by 1005494.3.4571_34.peg or 1005494.3.5408_33.peg or 1005494.3.903_33.peg.
- D-Fructose 1,6-bisphosphate + H2O => D-Fructose 6-phosphate + phosphate in the cytosol. Fructose-Bisphosphatase (EC 3.1.3.11), encoded by 1005494.3.3857_10.peg or 1005494.3.4921_10.peg or 1005494.3.5255_8.peg.
- D-Glucose 6-phosphate <=> D-Fructose 6-phosphate in the cytosol. Glucose-6-Phosphate Isomerase (EC 5.3.1.9), encoded by 1005494.3.5022_27.peg.
- beta D-Glucose 1-phosphate <=> beta-D-glucose 6-phosphate in the cytosol. phosphoglucomutase (EC 5.4.2.2), encoded by ECPA10_RS10550.
- D-Glucose 1-phosphate <=> D-Glucose 6-phosphate in the cytosol. Phosphoglucomutase (EC 5.4.2.2, 5.4.2.5, 5.4.2.8), encoded by ECPA10_RS04470.
- H2O + Salicin 6-phosphate => 2-(Hydroxymethyl)phenol + beta-D-glucose 6-phosphate in the cytosol. Salicin 6 phosphate glucohydrolase (EC 3.2.1.86), encoded by ECPA10_RS20215 or ECPA10_RS21285.
- Arbutin 6-phosphate + H2O => D-Glucose 6-phosphate + Hydroquinone in the cytosol. Arbutin 6-phosphate glucohydrolase (EC 3.2.1.86), encoded by ECPA10_RS21285.
- Arbutin 6-phosphate + H2O => beta-D-glucose 6-phosphate + Hydroquinone in the cytosol. Arbutin 6-phosphate glucohydrolase (EC 3.2.1.86), encoded by ECPA10_RS20215 or ECPA10_RS21285.
- Acetate + ATP + CoA => Acetyl-CoA + AMP + Diphosphate in the cytosol. Acetyl Coenzyme A Synthetase (EC 6.2.1.1), encoded by ECPA10_RS27935.
- S-Acetyldihydrolipoamide + CoA <=> Acetyl-CoA + dihydrolipoamide in the cytosol. pyruvate dehydrogenase (dihydrolipoamide) reversible (EC 2.3.1.12), encoded by ECPA10_RS00960.
- dihydrolipoamide + NAD+ => H+ + lipoamide + NADH in the cytosol. pyruvate dehydrogenase (dihydrolipoamide dehydrogenase) (EC 1.8.1.4), encoded by ECPA10_RS00965 or ECPA10_RS00965 or ECPA10_RS02480.
- Ethanol + NAD+ <=> Acetaldehyde + H+ + NADH in the cytosol. alcohol dehydrogenase (ethanol) (EC 1.1.1.1, 1.1.1.71), encoded by ECPA10_RS11180 or ECPA10_RS02655 or ECPA10_RS09570 or ECPA10_RS24980 or ECPA10_RS28950.
- 6-Phospho-beta-D-glucosyl-(1,4)-D-glucose + H2O => D-Glucose 6-phosphate + D-glucose in the cytosol. 6-phospho-beta-glucosidase (EC 3.2.1.86), encoded by ECPA10_RS21285.
- beta D-glucose <=> D-glucose in the cytosol. aldose 1-epimerase (glucose), reversible (EC 5.1.3.3), encoded by ECPA10_RS04855.
- ATP + D-glucose => ADP + D-Glucose 6-phosphate + H+ in the cytosol. Hexokinase (D-Glucose:ATP) (EC 2.7.1.1, 2.7.1.2), encoded by ECPA10_RS18490.
- D-Glycerate 2-phosphate <=> H2O + Phosphoenolpyruvate in the cytosol. Enolase (EC 4.2.1.11), encoded by 1005494.3.3682_3.peg.
- ADP + H+ + Phosphoenolpyruvate => ATP + Pyruvate in the cytosol. Pyruvate Kinase (EC 2.7.1.40), encoded by 1005494.3.2219_36.peg or 1005494.3.2462_36.peg.
- L-lactate + NAD+ <=> H+ + NADH + Pyruvate in the cytosol. L-Lactate Dehydrogenase (EC 1.1.1.27), encoded by ECPA10_RS25070.
- ATP + H2O + Pyruvate => AMP + 2 H+ + Phosphoenolpyruvate + phosphate in the cytosol. phosphoenolpyruvate synthase (EC 2.7.9.2), encoded by ECPA10_RS12770.
- ATP + D-Fructose 1-phosphate => ADP + D-Fructose 1,6-bisphosphate + H+ in the cytosol. fructose-1-phosphate kinase (EC 2.7.1.56), encoded by ECPA10_RS16885 and unknown gene.
- D-Glucose 1-phosphate + H2O => D-glucose + phosphate in the cytosol. Glucose-1-phosphatase, irreversible, encoded by ECPA10_RS06970.
- ATP + D-Glucose 1-phosphate + H+ => ADP alpha-D-glucoside(2-) + Diphosphate in the cytosol. glucose-1-phosphate adenylyltransferase (EC 2.7.7.27), encoded by unknown gene and ECPA10_RS23930.
- ATP + beta D-glucose => ADP + beta-D-glucose 6-phosphate + H+ in the cytosol. ATPD-glucose 6-phosphotransferase (EC 2.7.1.1), encoded by ECPA10_RS18490.
- ATP + D-Tagatose 6-phosphate => ADP + H+ + D-Tagatose 1,6-biphosphate in the cytosol. Phosphofructokinase (EC 2.7.1.11), encoded by (ECPA10_RS16885 and unknown gene) or ECPA10_RS27010.

Genes: ECPA10_RS21285, ECPA10_RS20215, ECPA10_RS27935, ECPA10_RS06305, ECPA10_RS11180, ECPA10_RS02655, ECPA10_RS09570, ECPA10_RS24980, ECPA10_RS28950, 1005494.3.3682_3.peg, 1005494.3.2799_4.peg, 1005494.3.3847_5.peg, 1005494.3.4417_5.peg, 1005494.3.3857_10.peg, 1005494.3.4921_10.peg, 1005494.3.5255_8.peg, ECPA10_RS16885, ECPA10_RS06970, ECPA10_RS27615, ECPA10_RS04855, ECPA10_RS13465, ECPA10_RS10845, ECPA10_RS23930, ECPA10_RS18490, ECPA10_RS25070, ECPA10_RS00960, ECPA10_RS00965, ECPA10_RS02480, 1005494.3.2267_23.peg, 1005494.3.4912_22.peg, ECPA10_RS27010, 1005494.3.5022_27.peg, 1005494.3.3848_30.peg, 1005494.3.4571_34.peg, 1005494.3.5408_33.peg, 1005494.3.903_33.peg, ECPA10_RS04470, ECPA10_RS10550, ECPA10_RS12770, 1005494.3.2219_36.peg, 1005494.3.2462_36.peg, 1005494.3.4915_45.peg